MegaModel for ASV00588;seqs=31897;samples=216 from 1 members (ModelSEED/MicrobiomeNotebooks): Methionine Metabolism
Organism: an organism or community that the file does not name
7 reactions and 9 genes.
The model file names no subsystems; reactions are grouped by the subsystem or pathway that their identifiers have in BiGG, VMH, KEGG or MetaCyc, so a group may be only a fragment of its pathway.

- Acetyl-CoA + L-homoserine <=> O-Acetyl-L-homoserine + CoA in the cytosol. homoserine O-trans-acetylase (EC 2.3.1.31), encoded by g.1364.peg.307.
- O-Acetyl-L-homoserine + Hydrogen sulfide => L-homocysteine + Acetate + H+ in the cytosol. O-acetylhomoserine (thiol)-lyase (EC 2.5.1.49), encoded by g.1364.peg.1515 or g.1364.peg.2177 or g.1364.peg.793.
- 5-Methyltetrahydrofolate + L-homocysteine => H+ + L-methionine + 5,6,7,8-Tetrahydrofolate in the cytosol. Methionine Synthase (EC 2.1.1.13), encoded by g.1364.peg.362.
- ATP + H2O + L-methionine => S-Adenosyl-L-methionine + phosphate + Diphosphate in the cytosol. Methionine Adenosyltransferase (EC 2.5.1.6), encoded by g.1364.peg.2596 or g.1364.peg.1751.
- Succinyl-CoA + L-homoserine => O-Succinyl-L-homoserine + CoA in the cytosol. homoserine O-succinyltransferase (EC 2.3.1.46), encoded by g.1364.peg.1478.
- Hydrogen sulfide + O-Succinyl-L-homoserine => H+ + L-homocysteine + Succinate in the cytosol. O-succinylhomoserine lyase (H2S), irreversible (EC 4.2.99.9), encoded by g.1364.peg.793 or g.1364.peg.2177 or g.1364.peg.1515.
- S-Ribosyl-L-homocysteine => 4,5-dihydroxy-2,3-pentanedione + L-homocysteine in the cytosol. S-ribosylhomocysteine cleavage enzyme (EC 4.4.1.21), encoded by g.1364.peg.1533.

Genes: g.1364.peg.1515, g.1364.peg.2177, g.1364.peg.793, g.1364.peg.307, g.1364.peg.1478, g.1364.peg.2596, g.1364.peg.1751, g.1364.peg.362, g.1364.peg.1533